One subsystem of 480.345 (emmamglass/Bacterial_Pathogens_GENRE_Database), a genome-scale metabolic model of Moraxella catarrhalis: 20 reactions and 28 genes.
The model file names no subsystems; reactions are grouped by the subsystem or pathway that their identifiers have in BiGG, VMH, KEGG or MetaCyc, so a group may be only a fragment of its pathway.
The model names genes by KEGG entries, such as mct:MCR_0141. These are probably homologs, not this organism's own genes.

reaction | equation | compartment | EC | gene rule | PMID
L-Phenylalanine:tRNA(Ala) ligase (AMP-forming) | L-Phenylalanine + tRNA(Phe) + ATP ⇌ L-Phenylalanyl-tRNA(Phe) + PPi + AMP + H+ | cytosol | 6.1.1.20 | mct:MCR_0141 or kit:CFP65_1165 or mct:MCR_0140 | -
Histidyl-tRNA synthetase | tRNA(His) + ATP + L-Histidine ⇌ L-Histidyl-tRNA(His) + PPi + AMP + H+ | cytosol | 6.1.1.21 | mct:MCR_1170 | -
L-Tryptophan -tRNA(Trp) ligase (AMP-forming) | tRNA(Trp) + ATP + L-Tryptophan ⇌ L-Tryptophanyl-tRNA(Trp) + PPi + AMP + H+ | cytosol | 6.1.1.2 | mcs:DR90_1027 | -
L-Lysine:tRNALys ligase (AMP-forming) | tRNA(Lys) + ATP + L-Lysine ⇌ L-Lysyl-tRNA + PPi + AMP | cytosol | 6.1.1.6 | mct:MCR_1018 or msz:MSSIH_0640 | -
L-Methionine:tRNAMet ligase (AMP-forming) | tRNA(Met) + ATP + L-Methionine ⇌ PPi + AMP + H+ + L-Methionyl-tRNA | cytosol | 6.1.1.10 | mcat:MC25239_01356 | -
L-Threonine:tRNA(Thr) ligase (AMP-forming) | tRNA(Thr) + ATP + L-Threonine ⇌ L-Threonyl-tRNA(Thr) + PPi + AMP + 2 H+ | cytosol | 6.1.1.3 | mct:MCR_1451 | -
Isoleucyl-tRNA synthetase | tRNA(Ile) + ATP + L-Isoleucine ⇌ L-Isoleucyl-tRNA(Ile) + PPi + AMP + H+ | cytosol | 6.1.1.5 | mct:MCR_0500 or gxl:H845_2502 | -
L-Cysteine:tRNA(Cys) ligase (AMP-forming) | tRNA(Cys) + ATP + L-Cysteine ⇌ L-Cysteinyl-tRNA(Cys) + PPi + AMP + H+ | cytosol | 6.1.1.16 | mct:MCR_1400 or gdi:GDI2199 | -
Aspartyl-tRNA synthetase | tRNA(Asp) + ATP + L-Aspartate ⇌ L-Aspartyl-tRNA(Asp) + PPi + AMP + H+ | cytosol | 6.1.1.12, 6.1.1.23 | mct:MCR_1187 | -
L-Serine:tRNA(Ser) ligase (AMP-forming) | tRNA(Ser) + ATP + L-Serine ⇌ L-Seryl-tRNA(Ser) + PPi + AMP + 2 H+ | cytosol | 6.1.1.11 | mct:MCR_0535 | -
L-Leucine:tRNA(Leu) ligase (AMP-forming) | tRNA(Leu) + ATP + L-Leucine ⇌ PPi + AMP + H+ + L-Leucyl-tRNA | cytosol | 6.1.1.4 | mct:MCR_1295 | -
L-Proline:tRNA(Pro) ligase (AMP-forming) | tRNA(Pro) + ATP + L-Proline ⇌ L-Prolyl-tRNA(Pro) + PPi + AMP + 2 H+ | cytosol | 6.1.1.15 | mcs:DR90_502 | -
L-Valine:tRNAVal ligase (AMP-forming) | tRNA(Val) + ATP + L-Valine ⇌ L-Valyl-tRNA(Val) + PPi + AMP + H+ | cytosol | 6.1.1.9 | mct:MCR_0517 | -
L-Tyrosine:tRNA(Tyr) ligase (AMP-forming) | tRNA(Tyr) + ATP + L-Tyrosine ⇌ L-Tyrosyl-tRNA(Tyr) + PPi + AMP + H+ | cytosol | 6.1.1.1 | mct:MCR_1873 or mbc:MYB_02065 | -
Arginyl-tRNA synthetase | tRNA(Arg) + ATP + L-Arginine ⇌ L-Arginyl-tRNA + PPi + AMP + H+ | cytosol | 6.1.1.19 | mcat:MC25239_00700 | -
Glycine:tRNA(Gly) ligase (AMP-forming) | tRNA(Gly) + ATP + Glycine ⇌ Glycyl-tRNA(Gly) + PPi + AMP + H+ | cytosol | 6.1.1.14 | mcat:MC25239_01564 or mcs:DR90_310 | -
Alanine---Trna Ligase | tRNA(Ala) + ATP + L-Alanine ⇌ L-Alanyl-tRNA + PPi + AMP + H+ | cytosol | 6.1.1.7 | mct:MCR_0591 | -
Glu-Trna(Gln):L-Glutamine Amido-Ligase(Adp-Forming) | Glu-tRNA(Gln) + H2O + ATP + L-Glutamine ⇌ Gln-tRNA(Gln) + ADP + Phosphate + L-Glutamate + H+ | cytosol | 6.3.5.7 | mct:MCR_1590 or mct:MCR_1592 or mct:MCR_1589 | -
Asp-tRNA(Asn):L-glutamine amido-ligase (ADP-forming) | Asn-tRNA(Asn) + ADP + Phosphate + L-Glutamate + 2 H+ ⇌ Asp-tRNA(Asn) + H2O + ATP + L-Glutamine | cytosol | 6.3.5.6 | mct:MCR_1590 or mct:MCR_1592 or mct:MCR_1589 | -
L-Glutamine:tRNA(Gln) ligase (AMP-forming) | tRNA(Gln) + ATP + L-Glutamine ⇌ Gln-tRNA(Gln) + PPi + AMP + H+ | cytosol | 6.1.1.18 | mcs:DR90_1271 | -

Genes: mct:MCR_0141, kit:CFP65_1165, mct:MCR_0140, mct:MCR_1170, mcs:DR90_1027, mct:MCR_1018, msz:MSSIH_0640, mcat:MC25239_01356, mct:MCR_1451, mct:MCR_0500, gxl:H845_2502, mct:MCR_1400, gdi:GDI2199, mct:MCR_1187, mct:MCR_1590, mct:MCR_1592, mct:MCR_1589, mct:MCR_0535, mct:MCR_1295, mcs:DR90_502, mcs:DR90_1271, mct:MCR_0517, mct:MCR_1873, mbc:MYB_02065, mcat:MC25239_00700, mcat:MC25239_01564, mcs:DR90_310, mct:MCR_0591

Subsystem: Aminoacyl-tRNA biosynthesis